AGORA2 Campylobacter jejuni subsp jejuni LMG 9872, a genome-scale metabolic model of Campylobacter jejuni subsp jejuni LMG 9872: subsystems with one or two reactions

Ascorbate and aldarate metabolism
- 2-Dehydro-3-deoxy-L-pentonate => 2,5-Dioxopentanoate + H2O in the cytosol. 2-Dehydro-3-deoxy-L-arabinonate hydro-lyase (EC 4.2.1.43), encoded by WP_032598907.1 or CJE89_RS00570.
- D-Galactarate => 5-Dehydro-4-deoxy-D-glucarate + H2O in the cytosol. galactarate dehydratase (EC 4.2.1.42), encoded by WP_002932647.1 or CJE89_RS06320.

Benzoate degradation
- 2-Hydroxymuconate <=> 4-Oxalocrotonate in the cytosol. 4-oxalocrotonate tautomerase (EC 5.3.2.6), encoded by CJE89_RS02070.
- 2-Carboxy-2,5-dihydro-5-oxofuran-2-acetate + H+ => 5-Oxo-4,5-dihydrofuran-2-acetate + CO2 in the cytosol. 4-carboxymuconolactone decarboxylase (EC 4.1.1.44), encoded by CJE89_RS0108340 or WP_002933036.1.

Butanoate metabolism
- 2-Oxoglutarate + H+ + NADH <=> 2-hydroxyglutarate + NAD+ in the cytosol. 2-hydroxyglutarate dehydrogenase (EC 1.1.99.2), encoded by WP_002934321.1.

Aminobenzoate degradation
- 4-hydroxybenzoate + H+ <=> CO2 + Phenol in the cytosol. 4 hydroxybenzoate carboxy lyase phenol forming, encoded by WP_004315517.1 or CJE89_RS04645.
- Benzamide + H2O => benzoate + Ammonium in the cytosol. Acylamide aminohydrolase (EC 3.5.1.4), encoded by CJE89_RS00530.

Plant polysaccharide degradation
- Apigenin 7-O-beta-D-glucoside + UDP-apiose <=> Apigenin 7-O-[beta-D-apiosyl-(1->2)-beta-D-glucoside] + H+ + UDP in the cytosol. UDP-apiose:apigenin 7-O-beta-D-glucoside 2-O-beta-D-apiofuranosyltransferase, encoded by CJE89_RS05695.

Steroid metabolism
- Acetyl-CoA + cortisol <=> CoA + Hydrocortisone acetate in the cytosol. Acetyl-CoA:cortisol O-acetyltransferase, encoded by WP_002893248.1.

Fatty acid oxidation
- acyl carrier protein + Acetyl-CoA <=> Acetyl-ACP + CoA in the cytosol. Acetyl Coenzyme A Acp Transacylase (EC 2.3.1.38), encoded by CJE89_RS02325 and CJE89_RS05040.
- O2 + Palmitoyl-CoA (n-C16:0CoA) + All-trans-Retinol => Retinyl Palmitate + CoA + H2O in the cytosol. Palmitoyl-CoA:retinol O-acyltransferase, encoded by WP_002933524.1 or CJE89_RS03755.

Nucleotide salvage pathway
- Adenine + 5-Phospho-alpha-D-ribose 1-diphosphate => AMP + Diphosphate in the cytosol. Adenine Phosphoribosyltransferase (EC 2.4.2.7, 2.4.2.8), encoded by CJE89_RS01210 or WP_002934271.1.
- 5-Phospho-alpha-D-ribose 1-diphosphate + uracil => Diphosphate + UMP in the cytosol. uracil phosphoribosyltransferase (EC 2.4.2.9), encoded by unknown gene and (WP_002831283.1 or CJE89_RS03560).

Atrazine degradation
- Biuret + H2O <=> Allophanate + Ammonium in the cytosol. biuret amidohydrolase, encoded by WP_002851936.1 or CJE89_RS03050.
- Biuret + H2O + H+ <=> CO2 + Ammonium + Urea in the cytosol. Biuret amidohydrolase, encoded by CJE89_RS03050 or WP_002851936.1.

Transport, extracellular
- Benzamide [extracellular space] <=> Benzamide [periplasm]. Benzamide diffusion extracellular to periplasm, no gene assigned.

C5-branched dibasic acid metabolism
- (3S)-Citryl-CoA <=> Acetyl-CoA + H+ + Oxaloacetate in the cytosol. (3S)-citryl-CoA oxaloacetate-lyase (acetyl-CoA-forming), encoded by WP_002880964.1 or CJE89_RS04715.

Toluene degradation
- 4-Methylmuconolactone <=> 3-Methylmuconolactone in the cytosol. 4-Carboxymethyl-4-methylbut-2-en-1,4-olide methylmutase, encoded by WP_002932953.1.

Squalene and cholesterol synthesis
- (R)-5-Diphosphomevalonate + ATP => ADP + CO2 + Isopentenyl diphosphate + phosphate in the cytosol. Diphosphomevalonate Decarboxylase, Cytosol, encoded by WP_002933677.1.
- Farnesyl diphosphate <=> alpha-Farnesene + Diphosphate in the cytosol. (2E,6E)-farnesyl-diphosphate diphosphate-lyase(alpha-farnesene-forming), encoded by WP_002934244.1 or CJE89_RS01325.

Bile acid metabolism
- Glycodeoxycholic Acid + H2O => deoxycholic acid + Glycine + H+ in the periplasm. Glycodeoxycholate hydrolysis by bile salt hydrolase (EC 3.5.1.24), periplasmatic, no gene assigned.
- H2O + Taurodeoxycholic acid => deoxycholic acid + Taurine in the periplasm. Taurodeoxycholate hydrolysis by bile salt hydrolase (EC 3.5.1.24), periplasmatic, no gene assigned.

tRNA Charging
- L-Glutamyl-tRNA(Glu) + H+ + NADPH => L-Glutamate 1-semialdehyde + NADP+ + tRNA (Glu) in the cytosol. glutamyl-tRNA reductase (EC 1.2.1.70), encoded by CJE89_RS03945 or WP_002933444.1.
- ATP + L-glutamate + tRNA (Glu) => AMP + L-Glutamyl-tRNA(Glu) + Diphosphate in the cytosol. Glutamyl-tRNA synthetase (EC 6.1.1.17), encoded by CJE89_RS03570.

Geraniol degradation
- ATP + cis-Geranyl-CoA + Bicarbonate <=> ADP + H+ + Isohexenyl-glutaconyl-CoA + phosphate in the cytosol. geranoyl-CoA:carbon-dioxide ligase (ADP-forming), encoded by CJE89_RS07795.
- H2O + NAD+ + trans-Citral <=> Geranic acid + 2 H+ + NADH in the cytosol. geranial:NAD+ oxidoreductase, encoded by WP_002932856.1 or CJE89_RS05765.

Taurine and hypotaurine metabolism
- L-cysteate(1-) + H+ => CO2 + Taurine in the cytosol. 3-Sulfoalanine Carboxy-Lyase (EC 4.1.1.15, 4.1.1.29), encoded by CJE89_RS00345 or WP_002934451.1.
- L-arginine + Taurine <=> Ornithine + Taurocyamine in the cytosol. L-arginine:taurine amidinotransferase, encoded by WP_002934097.1 or CJE89_RS02120.

Histone phosphorylation
- Protein serine <=> [Protein]-D-serine in the cytosol. [Protein]-L-serine epimerase, encoded by WP_002934231.1 or CJE89_RS01415.
- ATP + Protein histidine => ADP + H+ + Protein N-pros-phosphohistidine in the cytosol. ATP:protein-L-histidine N(pi)-phosphotransferase, encoded by WP_002933525.1 or CJE89_RS03750.

Nicotine degradation
- Methylitaconate <=> 2,3-Dimethylmaleate in the cytosol. Methylitaconate delta2-delta3-isomerase, encoded by WP_004315483.1.

Limonene and pinene degradation
- cis-2-Methyl-5-isopropylhexa-2,5-dienal + H2O + NAD+ <=> cis-2-Methyl-5-isopropylhexa-2,5-dienoic acid + 2 H+ + NADH in the cytosol. cis-2-Methyl-5-isopropylhexa-2,5-dienal dehydrogenase, encoded by WP_002932856.1 or CJE89_RS05765.
- H2O + NAD+ + trans-2-Methyl-5-isopropylhexa-2,5-dienal <=> 2 H+ + NADH + trans-2-Methyl-5-isopropylhexa-2,5-dienoic acid in the cytosol. trans-2-Methyl-5-isopropylhexa-2,5-dienal dehydrogenase, encoded by WP_002932856.1 or CJE89_RS05765.

Naphthalene degradation
- 2-Methylnaphthalene + Fumarate => Naphthyl-2-methyl-succinic acid in the cytosol. Spore photoproduct lyase (EC 4.1.99.-), encoded by WP_002933496.1.

Cyanoamino acid metabolism
- (Z)-Phenylacetaldehyde oxime <=> Benzyl cyanide + H2O in the cytosol. (Z)-phenylacetaldehyde-oxime hydro-lyase, encoded by CJE89_RS00995 or WP_002934311.1.

Oxidative phosphorylation
- H2O + Diphosphate => H+ + 2 phosphate in the cytosol. Inorganic Diphosphatase (EC 3.6.1.1), encoded by WP_002855031.1 or CJE89_RS07970.

Carbon fixation in photosynthetic organisms
- H2O + Sedoheptulose 1,7-bisphosphate => phosphate + Sedoheptulose 7-phosphate in the cytosol. Sedoheptulose 1,7-bisphosphate 1-phosphohydrolase, encoded by CJE89_RS06920.

Starch and sucrose metabolism
- 2 Sucrose <=> 1F-beta-D-Fructosylsucrose + D-glucose in the cytosol. Sucrose:sucrose 1F-beta-D-fructosyltransferase, encoded by WP_002933738.1 or CJE89_RS03160 or WP_002932910.1.

Isoquinoline alkaloid biosynthesis
- S-Adenosyl-L-methionine + Phospholipid olefinic fatty acid <=> S-Adenosyl-L-homocysteine + H+ + Phospholipid methylene fatty acid in the cytosol. S-Adenosyl-L-methionine:unsaturated-phospholipid methyltransferase, encoded by CJE89_RS02305.

Selenoamino acid metabolism
- ATP + H2O + Selenide => AMP + phosphate + Selenophosphate in the cytosol. Selenophosphate Synthase (EC 2.7.9.3), encoded by CJE89_RS07080.

Bile acid synthesis
- NAD+ + 5beta-cholestane-3alpha,7alpha,26-triol <=> H+ + NADH + 3alpha,7alpha-dihydroxy-5beta-cholestan-26-al in the cytosol. Alcohol Dehydrogenase Bile Acid Biosynthesis, encoded by CJE89_RS06435.